# Cardiolipin Biosynthesis CL(18:2(9Z,12Z)/22:5(4Z,7Z,10Z,13Z,16Z)/18:0/20:5(5Z,8Z,11Z,14Z,17Z)) (SMP0218547)

Organism: Homo sapiens
Category: Metabolite Pathway / Metabolic

## Description
Cardiolipin (CL) is an important component of the inner mitochondrial membrane where it constitutes about 20% of the total lipid composition. It is essential for the optimal function of numerous enzymes that are involved in mitochondrial energy metabolism (Wikipedia). Cardiolipin biosynthesis occurs mainly in the mitochondria, but there also exists an alternative synthesis route for CDP-diacylglycerol that takes place in the endoplasmic reticulum. This second route may supplement this pathway. All membrane-localized enzymes are coloured dark green in the image. First, dihydroxyacetone phosphate (or glycerone phosphate) from glycolysis is used by the cytosolic enzyme glycerol-3-phosphate dehydrogenase [NAD(+)] to synthesize sn-glycerol 3-phosphate. Second, the mitochondrial outer membrane enzyme glycerol-3-phosphate acyltransferase esterifies an acyl-group to the sn-1 position of sn-glycerol 3-phosphate to form 1-acyl-sn-glycerol 3-phosphate (lysophosphatidic acid or LPA). Third, the enzyme 1-acyl-sn-glycerol-3-phosphate acyltransferase converts LPA into phosphatidic acid (PA or 1,2-diacyl-sn-glycerol 3-phosphate) by esterifying an acyl-group to the sn-2 position of the glycerol backbone. PA is then transferred to the inner mitochondrial membrane to continue cardiolipin synthesis. Fourth, magnesium-dependent phosphatidate cytidylyltransferase catalyzes the conversion of PA into CDP-diacylglycerol. Fifth, CDP-diacylglycerol--glycerol-3-phosphate 3-phosphatidyltransferase synthesizes phosphatidylglycerophosphate (PGP). Sixth, phosphatidylglycerophosphatase and protein-tyrosine phosphatase dephosphorylates PGP to form phosphatidylglycerol (PG). Last, cardiolipin synthase catalyzes the synthesis of cardiolipin by transferring a phosphatidyl group from a second CDP-diacylglycerol to PG. It requires a divalent metal cation cofactor.

## References
PMID 16678169, PMID 21173190, PMID 22409430, PMID 18238778, PMID 16460752, PMID 24549054, PMID 7772607, PMID 14702039, PMID 17974005